# Biosynthesis of nucleotide sugars - Abyssogena phaseoliformis symbiont
KEGG pathway aphf01250
Organism: Abyssogena phaseoliformis symbiont (Prokaryotes > Bacteria > other Gammaproteobacteria > unclassified Gammaproteobacteria)
Derived from the reference map by orthology, which does not show that the pathway is active here.
Class: Pathway map

CMP-KDO biosynthesis, ribulose-5P => CMP-KDO (module M00063, complete in this genome):
1. D-Ribulose 5-phosphate => D-Arabinose 5-phosphate. D-Arabinose 5-phosphate <=> D-Ribulose 5-phosphate (R01530, EC 5.3.1.13). Catalysed by arabinose-5-phosphate isomerase: CVPH_1260.
2. D-Arabinose 5-phosphate => 3-Deoxy-D-manno-octulosonate 8-phosphate. 3-Deoxy-D-manno-octulosonate 8-phosphate + Orthophosphate <=> Phosphoenolpyruvate + D-Arabinose 5-phosphate + H2O (R03254, EC 2.5.1.55). Catalysed by 2-dehydro-3-deoxyphosphooctonate aldolase (KDO 8-P synthase): kdsA (CVPH_1022).
3. 3-Deoxy-D-manno-octulosonate 8-phosphate => 3-Deoxy-D-manno-octulosonate. 3-Deoxy-D-manno-octulosonate 8-phosphate + H2O <=> 3-Deoxy-D-manno-octulosonate + Orthophosphate (R03350, EC 3.1.3.45). Catalysed by 3-deoxy-D-manno-octulosonate 8-phosphate phosphatase (KDO 8-P phosphatase): kdsC (CVPH_1510).
4. 3-Deoxy-D-manno-octulosonate => CMP-3-deoxy-D-manno-octulosonate. CTP + 3-Deoxy-D-manno-octulosonate <=> Diphosphate + CMP-3-deoxy-D-manno-octulosonate (R03351, EC 2.7.7.38). Catalysed by 3-deoxy-manno-octulosonate cytidylyltransferase (CMP-KDO synthetase): kdsB (CVPH_1036).

UDP-GlcNAc biosynthesis, prokaryotes, Fru-6P => UDP-GlcNAc (module M00909, complete in this genome):
1. D-Fructose 6-phosphate => D-Glucosamine 6-phosphate. L-Glutamine + D-Fructose 6-phosphate <=> L-Glutamate + D-Glucosamine 6-phosphate (R00768, EC 2.6.1.16). Catalysed by glutamine---fructose-6-phosphate transaminase (isomerizing): glmS (CVPH_1091).
2. D-Glucosamine 6-phosphate => alpha-D-Glucosamine 1-phosphate. alpha-D-Glucosamine 1-phosphate <=> D-Glucosamine 6-phosphate (R02060, EC 5.4.2.10). Catalysed by phosphoglucosamine mutase: glmM (CVPH_1299).
3. alpha-D-Glucosamine 1-phosphate => N-Acetyl-alpha-D-glucosamine 1-phosphate. Acetyl-CoA + alpha-D-Glucosamine 1-phosphate <=> CoA + N-Acetyl-alpha-D-glucosamine 1-phosphate (R05332, EC 2.3.1.157). Catalysed by bifunctional UDP-N-acetylglucosamine pyrophosphorylase / glucosamine-1-phosphate N-acetyltransferase: glmU (CVPH_1488).
4. N-Acetyl-alpha-D-glucosamine 1-phosphate => UDP-N-acetyl-alpha-D-glucosamine. UTP + N-Acetyl-alpha-D-glucosamine 1-phosphate <=> Diphosphate + UDP-N-acetyl-alpha-D-glucosamine (R00416, EC 2.7.7.23). Catalysed by bifunctional UDP-N-acetylglucosamine pyrophosphorylase / glucosamine-1-phosphate N-acetyltransferase: glmU.

UDP-MurNAc biosynthesis, anhMurNAc => UDP-MurNAc (module M00996, complete in this genome):
1. 1,6-Anhydro-N-acetyl-beta-muramate => N-Acetylmuramic acid 6-phosphate. ATP + 1,6-Anhydro-N-acetyl-beta-muramate + H2O <=> ADP + N-Acetylmuramic acid 6-phosphate (R12755, EC 2.7.1.170). Catalysed by anhydro-N-acetylmuramic acid kinase: anmK (CVPH_0018).
2. N-Acetylmuramic acid 6-phosphate => N-Acetylmuramate. N-Acetylmuramic acid 6-phosphate + H2O <=> N-Acetylmuramate + Orthophosphate (R11785, EC 3.1.3.105). Catalysed by N-acetyl-D-muramate 6-phosphate phosphatase: CVPH_0749.
3. N-Acetylmuramate => N-Acetylmuramic acid alpha-1-phosphate. N-Acetylmuramate + ATP <=> N-Acetylmuramic acid alpha-1-phosphate + ADP (R11024, EC 2.7.1.221). Catalysed by N-acetylmuramate 1-kinase: CVPH_0772.
4. N-Acetylmuramic acid alpha-1-phosphate => UDP-N-acetylmuramate. N-Acetylmuramic acid alpha-1-phosphate + UTP <=> UDP-N-acetylmuramate + Diphosphate (R11025, EC 2.7.7.99). Catalysed by N-acetyl-alpha-D-muramate 1-phosphate uridylyltransferase: CVPH_0773.

UDP-Glc biosynthesis, Glc => UDP-Glc (module M00549, partly present):
1. alpha-D-Glucose => alpha-D-Glucose 6-phosphate. Reaction R01786 or R02189. No gene is listed for this step.
2. alpha-D-Glucose 6-phosphate => D-Glucose 1-phosphate. D-Glucose 1-phosphate <=> alpha-D-Glucose 6-phosphate (R00959, EC 5.4.2.2). Catalysed by phosphomannomutase / phosphoglucomutase: algC (CVPH_0433).
3. D-Glucose 1-phosphate => UDP-glucose. UTP + D-Glucose 1-phosphate <=> Diphosphate + UDP-glucose (R00289, EC 2.7.7.9). Catalysed by UTP--glucose-1-phosphate uridylyltransferase: galU (CVPH_1093).

Further reactions:
  UDP-N-acetyl-alpha-D-glucosamine => UDP-N-acetyl-3-(1-carboxyvinyl)-D-glucosamine. Phosphoenolpyruvate + UDP-N-acetyl-alpha-D-glucosamine <=> UDP-N-acetyl-3-(1-carboxyvinyl)-D-glucosamine + Orthophosphate (R00660, EC 2.5.1.7). Catalysed by UDP-N-acetylglucosamine 1-carboxyvinyltransferase: murA (CVPH_0590).
  CDP-4-dehydro-6-deoxy-D-glucose => CDP-4-dehydro-3,6-dideoxy-D-glucose. CDP-4-dehydro-3,6-dideoxy-D-glucose + NAD+ + H2O <=> CDP-4-dehydro-6-deoxy-D-glucose + NADH + H+ (R03391, EC 1.17.1.1). Catalysed by CDP-4-dehydro-6-deoxyglucose reductase, E3: CVPH_0915.
  CDP-4-dehydro-6-deoxy-D-glucose => CDP-4-dehydro-3,6-dideoxy-D-glucose. CDP-4-dehydro-3,6-dideoxy-D-glucose + NADP+ + H2O <=> CDP-4-dehydro-6-deoxy-D-glucose + NADPH + H+ (R03392, EC 1.17.1.1). Catalysed by CDP-4-dehydro-6-deoxyglucose reductase, E3: CVPH_0915.
  D-Mannose 6-phosphate <=> D-Mannose 1-phosphate (R01818, EC 5.4.2.8). Catalysed by phosphomannomutase / phosphoglucomutase: algC.
  alpha-D-Glucose 6-phosphate <=> D-Fructose 6-phosphate (R13199, EC 5.3.1.9). Catalysed by glucose-6-phosphate isomerase: pgi (CVPH_1092).
  N-Acetyl-D-glucosamine => N-Acetyl-alpha-D-glucosamine 1-phosphate. N-Acetyl-D-glucosamine + ATP <=> N-Acetyl-alpha-D-glucosamine 1-phosphate + ADP (R08968, EC 2.7.1.162, 2.7.1.-). Catalysed by N-acetylmuramate 1-kinase: CVPH_0772.

Modules complete in this genome:
  CMP-KDO biosynthesis, ribulose-5P => CMP-KDO (M00063)
  UDP-GlcNAc biosynthesis, prokaryotes, Fru-6P => UDP-GlcNAc (M00909)
  UDP-MurNAc biosynthesis, anhMurNAc => UDP-MurNAc (M00996)
